BiGGr 300267_13: Glycerophospholipid Metabolism (part 2 of 2)
Organism: Shigella dysenteriae Sd197 (genome 300267.13)
246 reactions and 27 genes.

122. CDP-Diacylglycerol pyrophostatase (n-C18:0)
   CDP-1,2-dioctadecanoylglycerol + H2O => 1,2-dioctadecanoyl-sn-glycerol 3-phosphate + cytidine 5'-monophosphate(2-) + 2 hydron  (cytosol)
   Genes: FGGLJMMG_04160

123. CDP-Diacylglycerol pyrophostatase (n-C14:0)
   CDP-1,2-ditetradecanoylglycerol + H2O => cytidine 5'-monophosphate(2-) + 2 hydron + 1,2-dimyrsitoylphosphatidate(2-)  (cytosol)
   Genes: FGGLJMMG_04160

124. Phosphatidylserine syntase (n-C18:1)
   CDP-1,2-dioctadec-11-enoylglycerol + L-serine => Phosphatidylserine (dioctadec-11-enoyl, n-C18:1) + cytidine 5'-monophosphate(2-) + hydron  (cytosol)
   Genes: FGGLJMMG_03105

125. Phosphatidylserine syntase (n-C16:1)
   CDP-1,2-dihexadec-9-enoylglycerol + L-serine => Phosphatidylserine (dihexadec-9-enoyl, n-C16:1) + cytidine 5'-monophosphate(2-) + hydron  (cytosol)
   Genes: FGGLJMMG_03105

126. Phosphatidylserine syntase (n-C16:0)
   CDP-dipalmitoyl-sn-glycerol(2-) + L-serine => Phosphatidylserine (dihexadecanoyl, n-C16:0) + cytidine 5'-monophosphate(2-) + hydron  (cytosol)
   Genes: FGGLJMMG_03105

127. Phosphatidylserine syntase (n-C14:1)
   CDP-1,2-ditetradec-7-enoylglycerol + L-serine => Phosphatidylserine (ditetradec-7-enoyl, n-C14:1) + cytidine 5'-monophosphate(2-) + hydron  (cytosol)
   Genes: FGGLJMMG_03105

128. Glycerophosphodiester phosphodiesterase (Glycerophosphoinositol), EC 3.1.4.44
   1-(sn-glycero-3-O-phosphonato)-1D-myo-inositol + H2O => sn-glycerol 3-phosphate(2-) + hydron + myo-inositol  (cytosol)
   Genes: FGGLJMMG_03916
   Rhea 16501

129. Glycerophosphodiester phosphodiesterase (Glycerophosphocholine), EC 3.1.4.2, 3.1.4.46
   choline alfoscerate + H2O => choline + sn-glycerol 3-phosphate(2-) + hydron  (periplasm)
   Genes: FGGLJMMG_02669
   Rhea 16061

130. Glycerophosphodiester phosphodiesterase (Glycerophosphoinositol), EC 3.1.4.44
   1-(sn-glycero-3-O-phosphonato)-1D-myo-inositol + H2O => sn-glycerol 3-phosphate(2-) + hydron + myo-inositol  (periplasm)
   Genes: FGGLJMMG_02669
   Rhea 16501

131. Glycerophosphodiester phosphodiesterase (Glycerophosphoserine), EC 3.1.4.46
   sn-glycero-3-phosphoserine(1-) + H2O => sn-glycerol 3-phosphate(2-) + hydron + L-serine  (periplasm)
   Genes: FGGLJMMG_02669
   Rhea 29875

132. Phospholipase A1 (phosphatidylethanolamine, n-C14:0) (periplasm)
   Phosphatidylethanolamine (ditetradecanoyl, n-C14:0) + H2O => PE(0:0/14:0) + hydron + tetradecanoate  (periplasm)
   Genes: FGGLJMMG_04258

133. Lysophospholipase L2 (2-acylglycerophosphoethanolamine, n-C14:0)
   PE(0:0/14:0) + H2O => glycerophosphatidylethanolamine + hydron + tetradecanoate  (cytosol)
   Genes: FGGLJMMG_04254

134. Phospholipase A1 (phosphatidylethanolamine, n-C16:0) (periplasm), EC 3.1.1.32
   H2O + 1,2-dihexadecanoyl-sn-glycero-3-phosphoethanolamine zwitterion => 2-hexadecanoyl-sn-glycero-3-phosphoethanolamine zwitterion + hydron + hexadecanoate  (periplasm)
   Genes: FGGLJMMG_04258

135. Phospholipase A1 (phosphatidylethanolamine, n-C16:1) (periplasm)
   Phosphatidylethanolamine (dihexadec-9enoyl, n-C16:1) + H2O => 2-Acyl-sn-glycero-3-phosphoethanolamine (n-C16:1) + hydron + palmitoleate  (periplasm)
   Genes: FGGLJMMG_04258

136. Lysophospholipase L2 (2-acylglycerophosphoethanolamine, n-C18:0), EC 3.1.1.5
   2-octadecanoyl-sn-glycero-3-phosphoethanolamine + H2O => glycerophosphatidylethanolamine + hydron + octadecanoate  (cytosol)
   Genes: FGGLJMMG_04254

137. Lysophospholipase L2 (2-acylglycerophosphoglycerol, n-C16:1)
   2-Acyl-sn-glycero-3-phosphoglycerol (n-C16:1) + H2O => sn-glycero-3-phosphoglycerol(1-) + hydron + palmitoleate  (cytosol)
   Genes: FGGLJMMG_04254

138. Lysophospholipase L2 (2-acylglycerophosphoglycerol, n-C18:1)
   2-Acyl-sn-glycero-3-phosphoglycerol (n-C18:1) + H2O => sn-glycero-3-phosphoglycerol(1-) + hydron + oleate  (cytosol)
   Genes: FGGLJMMG_04254

139. Lysophospholipase L2 (2-acylglycerophosphoethanolamine, n-C14:1)
   2-Acyl-sn-glycero-3-phosphoethanolamine (n-C14:1) + H2O => glycerophosphatidylethanolamine + hydron + myristoleate  (cytosol)
   Genes: FGGLJMMG_04254

140. Lysophospholipase L2 (2-acylglycerophosphoethanolamine, n-C16:1)
   2-Acyl-sn-glycero-3-phosphoethanolamine (n-C16:1) + H2O => glycerophosphatidylethanolamine + hydron + palmitoleate  (cytosol)
   Genes: FGGLJMMG_04254

141. Lysophospholipase L2 (2-acylglycerophosphoethanolamine, n-C18:1)
   2-Acyl-sn-glycero-3-phosphoethanolamine (n-C18:1) + H2O => glycerophosphatidylethanolamine + hydron + oleate  (cytosol)
   Genes: FGGLJMMG_04254

142. Lysophospholipase L2 (2-acylglycerophosphoglycerol, n-C18:0)
   2-Acyl-sn-glycero-3-phosphoglycerol (n-C18:0) + H2O => sn-glycero-3-phosphoglycerol(1-) + hydron + octadecanoate  (cytosol)
   Genes: FGGLJMMG_04254

143. Lysophospholipase L2 (2-acylglycerophosphoglycerol, n-C14:1)
   2-Acyl-sn-glycero-3-phosphoglycerol (n-C14:1) + H2O => sn-glycero-3-phosphoglycerol(1-) + hydron + myristoleate  (cytosol)
   Genes: FGGLJMMG_04254

144. Phospholipase A1 (phosphatidylethanolamine, n-C12:0) (periplasm)
   Phosphatidylethanolamine (didodecanoyl, n-C12:0) + H2O => 2-Acyl-sn-glycero-3-phosphoethanolamine (n-C12:0) + dodecanoate + hydron  (periplasm)
   Genes: FGGLJMMG_04258

145. Phospholipase A1 (phosphatidylethanolamine, n-C18:1) (periplasm)
   Phosphatidylethanolamine (dioctadec-11-enoyl, n-C18:1) + H2O => 2-Acyl-sn-glycero-3-phosphoethanolamine (n-C18:1) + hydron + oleate  (periplasm)
   Genes: FGGLJMMG_04258

146. Phosphatidylglycerol phosphate phosphatase (periplasm, n-C14:0)
   Phosphatidylglycerophosphate (ditetradecanoyl, n-C14:0) + H2O => Phosphatidylglycerol (ditetradecanoyl, n-C14:0) + phosphate  (periplasm)
   Genes: FGGLJMMG_00335 or FGGLJMMG_01459

147. Phospholipase A1 (phosphatidylglycerol, n-C14:0) (periplasm)
   Phosphatidylglycerol (ditetradecanoyl, n-C14:0) + H2O => 2-Acyl-sn-glycero-3-phosphoglycerol (n-C14:0) + hydron + tetradecanoate  (periplasm)
   Genes: FGGLJMMG_04258

148. Phospholipase A2 (phosphatidylglycerol, n-C14:0) (periplasm)
   Phosphatidylglycerol (ditetradecanoyl, n-C14:0) + H2O => 1-tetradecanoyl-sn-glycero-3-phospho-(1'-sn-glycerol)(1-) + hydron + tetradecanoate  (periplasm)
   Genes: FGGLJMMG_04258

149. Lysophospholipase L1 (2-acylglycerophosphoglycerol, n-C14:0) (periplasm)
   1-tetradecanoyl-sn-glycero-3-phospho-(1'-sn-glycerol)(1-) + H2O => sn-glycero-3-phosphoglycerol(1-) + hydron + tetradecanoate  (periplasm)
   Genes: FGGLJMMG_00436

150. Glycerophosphodiester phosphodiesterase (Glycerophosphoglycerol), EC 3.1.4.46
   sn-glycero-3-phosphoglycerol(1-) + H2O => sn-glycerol 3-phosphate(2-) + glycerol + hydron  (periplasm)
   Genes: FGGLJMMG_02669
   Rhea 29907

151. Cardiolipin synthase (periplasmic, n-C18:0)
   2 Phosphatidylglycerol (dioctadecanoyl, n-C18:0) <=> Cardiolipin (tetraoctadecanoyl, n-C18:0) + glycerol  (periplasm)
   Genes: FGGLJMMG_01412 or FGGLJMMG_00862

152. Cardiolipin hydrolase (periplasm, n-C18:0)
   Cardiolipin (tetraoctadecanoyl, n-C18:0) + H2O => 1,2-dioctadecanoyl-sn-glycerol 3-phosphate + Phosphatidylglycerol (dioctadecanoyl, n-C18:0) + hydron  (periplasm)

153. Phosphatidate phosphatase (periplasmic, n-C18:0)
   1,2-dioctadecanoyl-sn-glycerol 3-phosphate + H2O => 1,2-dioctadecanoyl-sn-glycerol + phosphate  (periplasm)
   Genes: FGGLJMMG_01459

154. Phospholipase A2 (phosphatidate, n-C18:0) (periplasm)
   1,2-dioctadecanoyl-sn-glycerol 3-phosphate + H2O => 1-stearoyl-sn-glycero-3-phosphate(2-) + hydron + octadecanoate  (periplasm)
   Genes: FGGLJMMG_04258

155. Lysophospholipase L1 (2-acylglycerophosphotidate, n-C18:0) (periplasm), EC 3.1.1.5
   1-stearoyl-sn-glycero-3-phosphate(2-) + H2O => sn-glycerol 3-phosphate(2-) + hydron + octadecanoate  (periplasm)
   Genes: FGGLJMMG_00436

156. Phospholipase A1 (phosphatidate, n-C18:0) (periplasm)
   1,2-dioctadecanoyl-sn-glycerol 3-phosphate + H2O => 2-octadecanoyl-sn-glycerol 3-phosphate + octadecanoate  (periplasm)
   Genes: FGGLJMMG_04258

157. Phospholipase A1 (phosphatidylglycerol, n-C18:0) (periplasm)
   Phosphatidylglycerol (dioctadecanoyl, n-C18:0) + H2O => 2-Acyl-sn-glycero-3-phosphoglycerol (n-C18:0) + hydron + octadecanoate  (periplasm)
   Genes: FGGLJMMG_04258

158. Phospholipase A2 (phosphatidylglycerol, n-C18:0) (periplasm)
   Phosphatidylglycerol (dioctadecanoyl, n-C18:0) + H2O => 1-octadecanoyl-sn-glycero-3-phospho-(1'-sn-glycerol)(1-) + hydron + octadecanoate  (periplasm)
   Genes: FGGLJMMG_04258

159. Lysophospholipase L1 (2-acylglycerophosphoglycerol, n-C18:0) (periplasm)
   1-octadecanoyl-sn-glycero-3-phospho-(1'-sn-glycerol)(1-) + H2O => sn-glycero-3-phosphoglycerol(1-) + hydron + octadecanoate  (periplasm)
   Genes: FGGLJMMG_00436

160. Cardiolipin synthase (periplasmic, n-C18:1)
   2 Phosphatidylglycerol (dioctadec-11-enoyl, n-C18:1) <=> Cardiolipin (tetraoctadec-11-enoyl, n-C18:1) + glycerol  (periplasm)
   Genes: FGGLJMMG_01412 or FGGLJMMG_00862

161. Cardiolipin hydrolase (periplasm, n-C18:1)
   Cardiolipin (tetraoctadec-11-enoyl, n-C18:1) + H2O => 1,2-dioctadec-11-enoyl-sn-glycerol 3-phosphate + Phosphatidylglycerol (dioctadec-11-enoyl, n-C18:1) + hydron  (periplasm)

162. Phospholipase A1 (phosphatidate, n-C18:1) (periplasm)
   1,2-dioctadec-11-enoyl-sn-glycerol 3-phosphate + H2O => 2-octadec-11-enoyl-sn-glycerol 3-phosphate + oleate  (periplasm)
   Genes: FGGLJMMG_04258

163. Phospholipase A2 (phosphatidate, n-C18:1) (periplasm)
   1,2-dioctadec-11-enoyl-sn-glycerol 3-phosphate + H2O => 1-octadec-11-enoyl-sn-glycerol 3-phosphate + hydron + oleate  (periplasm)
   Genes: FGGLJMMG_04258

164. Lysophospholipase L1 (2-acylglycerophosphotidate, n-C18:1) (periplasm)
   1-octadec-11-enoyl-sn-glycerol 3-phosphate + H2O => sn-glycerol 3-phosphate(2-) + hydron + oleate  (periplasm)
   Genes: FGGLJMMG_00436

165. Phosphatidate phosphatase (periplasmic, n-C18:1)
   1,2-dioctadec-11-enoyl-sn-glycerol 3-phosphate + H2O => 1,2-di-[(11Z)-octadecenoyl]glycerol + phosphate  (periplasm)
   Genes: FGGLJMMG_01459

166. Phospholipase A1 (phosphatidylglycerol, n-C18:1) (periplasm)
   Phosphatidylglycerol (dioctadec-11-enoyl, n-C18:1) + H2O => 2-Acyl-sn-glycero-3-phosphoglycerol (n-C18:1) + hydron + oleate  (periplasm)
   Genes: FGGLJMMG_04258

167. Phospholipase A2 (phosphatidylglycerol, n-C18:1) (periplasm)
   Phosphatidylglycerol (dioctadec-11-enoyl, n-C18:1) + H2O => 1-Acyl-sn-glycero-3-phosphoglycerol (n-C18:1) + hydron + oleate  (periplasm)
   Genes: FGGLJMMG_04258

168. Lysophospholipase L1 (2-acylglycerophosphoglycerol, n-C18:1) (periplasm)
   1-Acyl-sn-glycero-3-phosphoglycerol (n-C18:1) + H2O => sn-glycero-3-phosphoglycerol(1-) + hydron + oleate  (periplasm)
   Genes: FGGLJMMG_00436

169. Cardiolipin synthase (periplasmic, n-C12:0)
   2 Phosphatidylglycerol (didodecanoyl, n-C12:0) <=> Cardiolipin (tetradodecanoyl, n-C12:0) + glycerol  (periplasm)
   Genes: FGGLJMMG_00862 or FGGLJMMG_01412

170. Cardiolipin hydrolase (periplasm, n-C12:0)
   Cardiolipin (tetradodecanoyl, n-C12:0) + H2O => 1,2-didodecanoyl-sn-glycerol 3-phosphate + Phosphatidylglycerol (didodecanoyl, n-C12:0) + hydron  (periplasm)

171. Phosphatidate phosphatase (periplasmic, n-C12:0)
   1,2-didodecanoyl-sn-glycerol 3-phosphate + H2O => 1,2-dilauroyl-sn-glycerol + phosphate  (periplasm)
   Genes: FGGLJMMG_01459

172. Phospholipase A2 (phosphatidate, n-C12:0) (periplasm)
   1,2-didodecanoyl-sn-glycerol 3-phosphate + H2O => 1-lauroyl-sn-glycerol 3-phosphate(2-) + dodecanoate + hydron  (periplasm)
   Genes: FGGLJMMG_04258

173. Lysophospholipase L1 (2-acylglycerophosphotidate, n-C12:0) (periplasm), EC 3.1.1.5
   1-lauroyl-sn-glycerol 3-phosphate(2-) + H2O => dodecanoate + sn-glycerol 3-phosphate(2-) + hydron  (periplasm)
   Genes: FGGLJMMG_00436

174. Phospholipase A1 (phosphatidate, n-C12:0) (periplasm)
   1,2-didodecanoyl-sn-glycerol 3-phosphate + H2O => 2-dodecanoyl-sn-glycerol 3-phosphate + dodecanoate  (periplasm)
   Genes: FGGLJMMG_04258

175. Phospholipase A1 (phosphatidylglycerol, n-C12:0) (periplasm)
   Phosphatidylglycerol (didodecanoyl, n-C12:0) + H2O => 2-Acyl-sn-glycero-3-phosphoglycerol (n-C12:0) + dodecanoate + hydron  (periplasm)
   Genes: FGGLJMMG_04258

176. Phospholipase A2 (phosphatidylglycerol, n-C12:0) (periplasm)
   Phosphatidylglycerol (didodecanoyl, n-C12:0) + H2O => 1-Acyl-sn-glycero-3-phosphoglycerol (n-C12:0) + dodecanoate + hydron  (periplasm)
   Genes: FGGLJMMG_04258

177. Lysophospholipase L1 (2-acylglycerophosphoglycerol, n-C12:0) (periplasm)
   1-Acyl-sn-glycero-3-phosphoglycerol (n-C12:0) + H2O => dodecanoate + sn-glycero-3-phosphoglycerol(1-) + hydron  (periplasm)
   Genes: FGGLJMMG_00436

178. Cardiolipin synthase (periplasmic, n-C16:0)
   2 Phosphatidylglycerol (dihexadecanoyl, n-C16:0) <=> Cardiolipin (tetrahexadecanoyl, n-C16:0) + glycerol  (periplasm)
   Genes: FGGLJMMG_00862 or FGGLJMMG_01412

179. Cardiolipin hydrolase (periplasm, n-C16:0)
   Cardiolipin (tetrahexadecanoyl, n-C16:0) + H2O => Phosphatidylglycerol (dihexadecanoyl, n-C16:0) + hydron + 1,2-dihexadecanoyl-sn-glycerol-3-phosphate(2-)  (periplasm)

180. Phospholipase A2 (phosphatidylglycerol, n-C16:0) (periplasm)
   Phosphatidylglycerol (dihexadecanoyl, n-C16:0) + H2O => 1-hexadecanoyl-sn-glycero-3-phospho-(1'-sn-glycerol)(1-) + hydron + hexadecanoate  (periplasm)
   Genes: FGGLJMMG_04258

181. Lysophospholipase L1 (2-acylglycerophosphoglycerol, n-C16:0) (periplasm)
   1-hexadecanoyl-sn-glycero-3-phospho-(1'-sn-glycerol)(1-) + H2O => sn-glycero-3-phosphoglycerol(1-) + hydron + hexadecanoate  (periplasm)
   Genes: FGGLJMMG_00436

182. Phospholipase A1 (phosphatidylglycerol, n-C16:0) (periplasm)
   Phosphatidylglycerol (dihexadecanoyl, n-C16:0) + H2O => 2-Acyl-sn-glycero-3-phosphoglycerol (n-C16:0) + hydron + hexadecanoate  (periplasm)
   Genes: FGGLJMMG_04258

183. Phosphatidate phosphatase (periplasmic, n-C16:0), EC 3.1.3.4
   H2O + 1,2-dihexadecanoyl-sn-glycerol-3-phosphate(2-) => 1,2-dipalmitoyl-sn-glycerol + phosphate  (periplasm)
   Genes: FGGLJMMG_01459
   Rhea 43236

184. Phospholipase A2 (phosphatidate, n-C16:0) (periplasm), EC 3.1.1.4
   H2O + 1,2-dihexadecanoyl-sn-glycerol-3-phosphate(2-) => 1-palmitoyl-sn-glycerol 3-phosphate(2-) + hydron + hexadecanoate  (periplasm)
   Genes: FGGLJMMG_04258
   Rhea 63304

185. Lysophospholipase L1 (2-acylglycerophosphotidate, n-C16:0) (periplasm), EC 3.1.1.5
   1-palmitoyl-sn-glycerol 3-phosphate(2-) + H2O => sn-glycerol 3-phosphate(2-) + hydron + hexadecanoate  (periplasm)
   Genes: FGGLJMMG_00436
   Rhea 49092

186. Phospholipase A1 (phosphatidate, n-C16:0) (periplasm)
   H2O + 1,2-dihexadecanoyl-sn-glycerol-3-phosphate(2-) => 2-hexadecanoyl-sn-glycerol 3-phosphate + hexadecanoate  (periplasm)
   Genes: FGGLJMMG_04258

187. Cardiolipin synthase (periplasmic, n-C16:1)
   2 Phosphatidylglycerol (dihexadec-9-enoyl, n-C16:1) <=> Cardiolipin (tetrahexadec-9-enoyl, n-C16:1) + glycerol  (periplasm)
   Genes: FGGLJMMG_01412 or FGGLJMMG_00862

188. Cardiolipin hydrolase (periplasm, n-C16:1)
   Cardiolipin (tetrahexadec-9-enoyl, n-C16:1) + H2O => 1,2-dihexadec-9-enoyl-sn-glycerol 3-phosphate + Phosphatidylglycerol (dihexadec-9-enoyl, n-C16:1) + hydron  (periplasm)

189. Phosphatidate phosphatase (periplasmic, n-C16:1)
   1,2-dihexadec-9-enoyl-sn-glycerol 3-phosphate + H2O => 1,2-di-palmitoleoyl-2-sn-glycerol + phosphate  (periplasm)
   Genes: FGGLJMMG_01459

190. Phospholipase A2 (phosphatidate, n-C16:1) (periplasm)
   1,2-dihexadec-9-enoyl-sn-glycerol 3-phosphate + H2O => 1-hexadec-9-enoyl-sn-glycerol 3-phosphate + hydron + palmitoleate  (periplasm)
   Genes: FGGLJMMG_04258

191. Lysophospholipase L1 (2-acylglycerophosphotidate, n-C16:1) (periplasm)
   1-hexadec-9-enoyl-sn-glycerol 3-phosphate + H2O => sn-glycerol 3-phosphate(2-) + hydron + palmitoleate  (periplasm)
   Genes: FGGLJMMG_00436

192. Phospholipase A1 (phosphatidate, n-C16:1) (periplasm)
   1,2-dihexadec-9-enoyl-sn-glycerol 3-phosphate + H2O => 2-hexadec-9-enoyl-sn-glycerol 3-phosphate + palmitoleate  (periplasm)
   Genes: FGGLJMMG_04258

193. Phospholipase A1 (phosphatidylglycerol, n-C16:1) (periplasm)
   Phosphatidylglycerol (dihexadec-9-enoyl, n-C16:1) + H2O => 2-Acyl-sn-glycero-3-phosphoglycerol (n-C16:1) + hydron + palmitoleate  (periplasm)
   Genes: FGGLJMMG_04258

194. Phospholipase A2 (phosphatidylglycerol, n-C16:1) (periplasm)
   Phosphatidylglycerol (dihexadec-9-enoyl, n-C16:1) + H2O => 1-Acyl-sn-glycero-3-phosphoglycerol (n-C16:1) + hydron + palmitoleate  (periplasm)
   Genes: FGGLJMMG_04258

195. Lysophospholipase L1 (2-acylglycerophosphoglycerol, n-C16:1) (periplasm)
   1-Acyl-sn-glycero-3-phosphoglycerol (n-C16:1) + H2O => sn-glycero-3-phosphoglycerol(1-) + hydron + palmitoleate  (periplasm)
   Genes: FGGLJMMG_00436

196. Cardiolipin synthase (periplasmic, n-C14:0)
   2 Phosphatidylglycerol (ditetradecanoyl, n-C14:0) <=> Cardiolipin (tetratetradecanoyl, n-C14:0) + glycerol  (periplasm)
   Genes: FGGLJMMG_01412 or FGGLJMMG_00862

197. Cardiolipin hydrolase (periplasm, n-C14:0)
   Cardiolipin (tetratetradecanoyl, n-C14:0) + H2O => Phosphatidylglycerol (ditetradecanoyl, n-C14:0) + hydron + 1,2-dimyrsitoylphosphatidate(2-)  (periplasm)

198. Phosphatidate phosphatase (periplasmic, n-C14:0)
   H2O + 1,2-dimyrsitoylphosphatidate(2-) => 1,2 ditetradecanoylglycerol + phosphate  (periplasm)
   Genes: FGGLJMMG_01459

199. Phospholipase A2 (phosphatidate, n-C14:0) (periplasm)
   H2O + 1,2-dimyrsitoylphosphatidate(2-) => 1-tetradecanoyl-sn-glycerol 3-phosphate + hydron + tetradecanoate  (periplasm)
   Genes: FGGLJMMG_04258

200. Lysophospholipase L1 (2-acylglycerophosphotidate, n-C14:0) (periplasm)
   1-tetradecanoyl-sn-glycerol 3-phosphate + H2O => sn-glycerol 3-phosphate(2-) + hydron + tetradecanoate  (periplasm)
   Genes: FGGLJMMG_00436

201. Phospholipase A1 (phosphatidate, n-C14:0) (periplasm)
   H2O + 1,2-dimyrsitoylphosphatidate(2-) => 2-tetradecanoyl-sn-glycerol 3-phosphate + tetradecanoate  (periplasm)
   Genes: FGGLJMMG_04258

202. Cardiolipin synthase (periplasmic, n-C14:1)
   2 Phosphatidylglycerol (ditetradec-7-enoyl, n-C14:1) <=> Cardiolipin (tetratetradec-7-enoyl, n-C14:1) + glycerol  (periplasm)
   Genes: FGGLJMMG_01412 or FGGLJMMG_00862

203. Cardiolipin hydrolase (periplasm, n-C14:1)
   Cardiolipin (tetratetradec-7-enoyl, n-C14:1) + H2O => 1,2-ditetradec-7-enoyl-sn-glycerol 3-phosphate + Phosphatidylglycerol (ditetradec-7-enoyl, n-C14:1) + hydron  (periplasm)

204. Phosphatidate phosphatase (periplasmic, n-C14:1)
   1,2-ditetradec-7-enoyl-sn-glycerol 3-phosphate + H2O => 1,2-di-(7Z-tetradecenoyl)-sn-glycerol + phosphate  (periplasm)
   Genes: FGGLJMMG_01459

205. Phospholipase A2 (phosphatidate, n-C14:1) (periplasm)
   1,2-ditetradec-7-enoyl-sn-glycerol 3-phosphate + H2O => 1-tetradec-7-enoyl-sn-glycerol 3-phosphate + hydron + myristoleate  (periplasm)
   Genes: FGGLJMMG_04258

206. Lysophospholipase L1 (2-acylglycerophosphotidate, n-C14:1) (periplasm)
   1-tetradec-7-enoyl-sn-glycerol 3-phosphate + H2O => sn-glycerol 3-phosphate(2-) + hydron + myristoleate  (periplasm)
   Genes: FGGLJMMG_00436

207. Phospholipase A1 (phosphatidate, n-C14:1) (periplasm)
   1,2-ditetradec-7-enoyl-sn-glycerol 3-phosphate + H2O => 2-tetradec-7-enoyl-sn-glycerol 3-phosphate + myristoleate  (periplasm)
   Genes: FGGLJMMG_04258

208. Phospholipase A1 (phosphatidylglycerol, n-C14:1) (periplasm)
   Phosphatidylglycerol (ditetradec-7-enoyl, n-C14:1) + H2O => 2-Acyl-sn-glycero-3-phosphoglycerol (n-C14:1) + hydron + myristoleate  (periplasm)
   Genes: FGGLJMMG_04258

209. Phospholipase A2 (phosphatidylglycerol, n-C14:1) (periplasm)
   Phosphatidylglycerol (ditetradec-7-enoyl, n-C14:1) + H2O => 1-Acyl-sn-glycero-3-phosphoglycerol (n-C14:1) + hydron + myristoleate  (periplasm)
   Genes: FGGLJMMG_04258

210. Lysophospholipase L1 (2-acylglycerophosphoglycerol, n-C14:1) (periplasm)
   1-Acyl-sn-glycero-3-phosphoglycerol (n-C14:1) + H2O => sn-glycero-3-phosphoglycerol(1-) + hydron + myristoleate  (periplasm)
   Genes: FGGLJMMG_00436

211. Phosphatidylglycerol phosphate phosphatase (periplasm, n-C14:1)
   Phosphatidylglycerophosphate (ditetradec-7-enoyl, n-C14:1) + H2O => Phosphatidylglycerol (ditetradec-7-enoyl, n-C14:1) + phosphate  (periplasm)
   Genes: FGGLJMMG_00335 or FGGLJMMG_01459

212. Phosphatidylglycerol phosphate phosphatase (periplasm, n-C16:0)
   Phosphatidylglycerophosphate (dihexadecanoyl, n-C16:0) + H2O => Phosphatidylglycerol (dihexadecanoyl, n-C16:0) + phosphate  (periplasm)
   Genes: FGGLJMMG_00335 or FGGLJMMG_01459

213. Phosphatidylglycerol phosphate phosphatase (periplasm, n-C18:0)
   Phosphatidylglycerophosphate (dioctadecanoyl, n-C18:0) + H2O => Phosphatidylglycerol (dioctadecanoyl, n-C18:0) + phosphate  (periplasm)
   Genes: FGGLJMMG_00335 or FGGLJMMG_01459

214. Phospholipase A1 (phosphatidylethanolamine, n-C18:0) (periplasm), EC 3.1.1.32
   H2O + 1,2-distearoylphosphatidylethanolamine zwitterion => 2-octadecanoyl-sn-glycero-3-phosphoethanolamine + hydron + octadecanoate  (periplasm)
   Genes: FGGLJMMG_04258

215. Lysophospholipase L2 (2-acylglycerophosphotidate, n-C14:1)
   2-tetradec-7-enoyl-sn-glycerol 3-phosphate + H2O => sn-glycerol 3-phosphate(2-) + 2 hydron + myristoleate  (cytosol)
   Genes: FGGLJMMG_04254

216. Glycerophosphodiester phosphodiesterase (Glycerophosphoserine), EC 3.1.4.46
   sn-glycero-3-phosphoserine(1-) + H2O => sn-glycerol 3-phosphate(2-) + hydron + L-serine  (cytosol)
   Genes: FGGLJMMG_03916
   Rhea 29875

217. Phospholipase A2 (phosphatidylethanolamine, n-C14:1) (periplasm)
   Phosphatidylethanolamine (ditetradec-7-enoyl, n-C14:1) + H2O => 1-Acyl-sn-glycero-3-phosphoethanolamine (n-C14:1) + hydron + myristoleate  (periplasm)
   Genes: FGGLJMMG_04258

218. Lysophospholipase L1 (2-acylglycerophosphoethanolamine, n-C14:1) (periplasm)
   1-Acyl-sn-glycero-3-phosphoethanolamine (n-C14:1) + H2O => glycerophosphatidylethanolamine + hydron + myristoleate  (periplasm)
   Genes: FGGLJMMG_00436

219. Glycerophosphodiester phosphodiesterase (Glycerophosphoethanolamine), EC 3.1.4.2, 3.1.4.46
   glycerophosphatidylethanolamine + H2O => ethanolaminium(1+) + sn-glycerol 3-phosphate(2-) + hydron  (periplasm)
   Genes: FGGLJMMG_02669

220. Phospholipase A2 (phosphatidylethanolamine, n-C18:1) (periplasm)
   Phosphatidylethanolamine (dioctadec-11-enoyl, n-C18:1) + H2O => 1-Acyl-sn-glycero-3-phosphoethanolamine (n-C18:1) + hydron + oleate  (periplasm)
   Genes: FGGLJMMG_04258

221. Lysophospholipase L1 (2-acylglycerophosphoethanolamine, n-C18:1) (periplasm)
   1-Acyl-sn-glycero-3-phosphoethanolamine (n-C18:1) + H2O => glycerophosphatidylethanolamine + hydron + oleate  (periplasm)
   Genes: FGGLJMMG_00436

222. Phospholipase A2 (phosphatidylethanolamine, n-C14:0) (periplasm)
   Phosphatidylethanolamine (ditetradecanoyl, n-C14:0) + H2O => 1-myristoyl-sn-glycero-3-phosphoethanolamine zwitterion + hydron + tetradecanoate  (periplasm)
   Genes: FGGLJMMG_04258

223. Lysophospholipase L1 (2-acylglycerophosphoethanolamine, n-C14:0) (periplasm)
   1-myristoyl-sn-glycero-3-phosphoethanolamine zwitterion + H2O => glycerophosphatidylethanolamine + hydron + tetradecanoate  (periplasm)
   Genes: FGGLJMMG_00436

224. Phospholipase A2 (phosphatidylethanolamine, n-C16:0) (periplasm)
   H2O + 1,2-dihexadecanoyl-sn-glycero-3-phosphoethanolamine zwitterion => 1-hexadecanoyl-sn-glycero-3-phosphoethanolamine zwitterion + hydron + hexadecanoate  (periplasm)
   Genes: FGGLJMMG_04258
   Rhea 62100

225. Lysophospholipase L1 (2-acylglycerophosphoethanolamine, n-C16:0) (periplasm)
   1-hexadecanoyl-sn-glycero-3-phosphoethanolamine zwitterion + H2O => glycerophosphatidylethanolamine + hydron + hexadecanoate  (periplasm)
   Genes: FGGLJMMG_00436

226. Phosphatidylglycerol phosphate phosphatase (periplasm, n-C14:0)
   Phosphatidylglycerophosphate (didodecanoyl, n-C12:0) + H2O => Phosphatidylglycerol (didodecanoyl, n-C12:0) + phosphate  (periplasm)
   Genes: FGGLJMMG_00335 or FGGLJMMG_01459

227. Phosphatidylglycerol phosphate phosphatase (periplasm, n-C18:1)
   Phosphatidylglycerophosphate (dioctadec-11-enoyl, n-C18:1) + H2O => Phosphatidylglycerol (dioctadec-11-enoyl, n-C18:1) + phosphate  (periplasm)
   Genes: FGGLJMMG_00335 or FGGLJMMG_01459

228. Lysophospholipase L2 (2-acylglycerophosphoethanolamine, n-C16:0), EC 3.1.1.5
   2-hexadecanoyl-sn-glycero-3-phosphoethanolamine zwitterion + H2O => glycerophosphatidylethanolamine + hydron + hexadecanoate  (cytosol)
   Genes: FGGLJMMG_04254

229. Lysophospholipase L2 (2-acylglycerophosphoglycerol, n-C14:0)
   2-Acyl-sn-glycero-3-phosphoglycerol (n-C14:0) + H2O => sn-glycero-3-phosphoglycerol(1-) + hydron + tetradecanoate  (cytosol)
   Genes: FGGLJMMG_04254

230. Lysophospholipase L2 (2-acylglycerophosphoglycerol, n-C16:0)
   2-Acyl-sn-glycero-3-phosphoglycerol (n-C16:0) + H2O => sn-glycero-3-phosphoglycerol(1-) + hydron + hexadecanoate  (cytosol)
   Genes: FGGLJMMG_04254

231. Lysophospholipase L2 (2-acylglycerophosphoglycerol, n-C12:0)
   2-Acyl-sn-glycero-3-phosphoglycerol (n-C12:0) + H2O => dodecanoate + sn-glycero-3-phosphoglycerol(1-) + hydron  (cytosol)
   Genes: FGGLJMMG_04254

232. Phosphatidylglycerol phosphate phosphatase (periplasm, n-C16:1)
   Phosphatidylglycerophosphate (dihexadec-9-enoyl, n-C16:1) + H2O => Phosphatidylglycerol (dihexadec-9-enoyl, n-C16:1) + phosphate  (periplasm)
   Genes: FGGLJMMG_00335 or FGGLJMMG_01459

233. Phospholipase A1 (phosphatidylethanolamine, n-C14:1) (periplasm)
   Phosphatidylethanolamine (ditetradec-7-enoyl, n-C14:1) + H2O => 2-Acyl-sn-glycero-3-phosphoethanolamine (n-C14:1) + hydron + myristoleate  (periplasm)
   Genes: FGGLJMMG_04258

234. Lysophospholipase L2 (2-acylglycerophosphoethanolamine, n-C12:0)
   2-Acyl-sn-glycero-3-phosphoethanolamine (n-C12:0) + H2O => dodecanoate + glycerophosphatidylethanolamine + hydron  (cytosol)
   Genes: FGGLJMMG_04254

235. Phospholipase A2 (phosphatidylethanolamine, n-C12:0) (periplasm)
   Phosphatidylethanolamine (didodecanoyl, n-C12:0) + H2O => PE(12:0/0:0) + dodecanoate + hydron  (periplasm)
   Genes: FGGLJMMG_04258

236. Lysophospholipase L1 (2-acylglycerophosphoethanolamine, n-C12:0) (periplasm)
   PE(12:0/0:0) + H2O => dodecanoate + glycerophosphatidylethanolamine + hydron  (periplasm)
   Genes: FGGLJMMG_00436

237. Lysophospholipase L2 (2-acylglycerophosphotidate, n-C12:0)
   2-dodecanoyl-sn-glycerol 3-phosphate + H2O => dodecanoate + sn-glycerol 3-phosphate(2-) + 2 hydron  (cytosol)
   Genes: FGGLJMMG_04254

238. Phospholipase A2 (phosphatidylethanolamine, n-C16:1) (periplasm)
   Phosphatidylethanolamine (dihexadec-9enoyl, n-C16:1) + H2O => 1-Acyl-sn-glycero-3-phosphoethanolamine (n-C16:1) + hydron + palmitoleate  (periplasm)
   Genes: FGGLJMMG_04258

239. Lysophospholipase L1 (2-acylglycerophosphoethanolamine, n-C16:1) (periplasm)
   1-Acyl-sn-glycero-3-phosphoethanolamine (n-C16:1) + H2O => glycerophosphatidylethanolamine + hydron + palmitoleate  (periplasm)
   Genes: FGGLJMMG_00436

240. Phospholipase A2 (phosphatidylethanolamine, n-C18:0) (periplasm)
   H2O + 1,2-distearoylphosphatidylethanolamine zwitterion => 1-stearoyl-sn-glycero-3-phosphoethanolamine + hydron + octadecanoate  (periplasm)
   Genes: FGGLJMMG_04258

241. Lysophospholipase L1 (2-acylglycerophosphoethanolamine, n-C18:0) (periplasm)
   1-stearoyl-sn-glycero-3-phosphoethanolamine + H2O => glycerophosphatidylethanolamine + hydron + octadecanoate  (periplasm)
   Genes: FGGLJMMG_00436

242. Lysophospholipase L2 (2-acylglycerophosphotidate, n-C14:0)
   2-tetradecanoyl-sn-glycerol 3-phosphate + H2O => sn-glycerol 3-phosphate(2-) + 2 hydron + tetradecanoate  (cytosol)
   Genes: FGGLJMMG_04254

243. Lysophospholipase L2 (2-acylglycerophosphotidate, n-C16:0)
   2-hexadecanoyl-sn-glycerol 3-phosphate + H2O => sn-glycerol 3-phosphate(2-) + 2 hydron + hexadecanoate  (cytosol)
   Genes: FGGLJMMG_04254

244. Lysophospholipase L2 (2-acylglycerophosphotidate, n-C16:1)
   2-hexadec-9-enoyl-sn-glycerol 3-phosphate + H2O => sn-glycerol 3-phosphate(2-) + 2 hydron + palmitoleate  (cytosol)
   Genes: FGGLJMMG_04254

245. Lysophospholipase L2 (2-acylglycerophosphotidate, n-C18:0)
   2-octadecanoyl-sn-glycerol 3-phosphate + H2O => sn-glycerol 3-phosphate(2-) + 2 hydron + octadecanoate  (cytosol)
   Genes: FGGLJMMG_04254

246. Lysophospholipase L2 (2-acylglycerophosphotidate, n-C18:1)
   2-octadec-11-enoyl-sn-glycerol 3-phosphate + H2O => sn-glycerol 3-phosphate(2-) + 2 hydron + oleate  (cytosol)
   Genes: FGGLJMMG_04254